One subsystem of 1008457.3 (emmamglass/ProbioticsAndWomensHealth), a genome-scale metabolic model of Myroides injenensis M09-0166: 4 reactions and 2 genes.
The model file names no subsystems; reactions are grouped by the subsystem or pathway that their identifiers have in BiGG, VMH, KEGG or MetaCyc, so a group may be only a fragment of its pathway.
Identifiers like hhy:Halhy_6584 are KEGG genes, often of other species, which seem to stand in for this genome's matching genes.

- Episterol + NADP <-> 5-Dehydroepisterol + NADPH + H+ in the cytosol. 5alpha-cholest-7-en-3beta-ol, NAD(P)H:oxygen 5-oxidoreductase (EC 1.14.21.6), encoded by hhy:Halhy_6584 or mod:AS202_13795.
- Episterol <-> 2 H+ + 5-Dehydroepisterol in the cytosol. R07491 (EC 1.14.21.6, 1.3.3.-), encoded by hhy:Halhy_6584 or mod:AS202_13795.
- delta7-Avenasterol <-> 5-Dehydroavenasterol + 2 H+ in the cytosol. rxn07317 (EC 1.14.21.6), encoded by hhy:Halhy_6584 or mod:AS202_13795.
- Lathosterol + NADPH + O2 + H+ -> Provitamin D3 + 2 H2O + NADP in the cytosol. Delta7-Sterol-C5(6)-Desaturase (EC 1.14.21.6), encoded by hhy:Halhy_6584 or mod:AS202_13795.

Genes: hhy:Halhy_6584, mod:AS202_13795

Subsystem: Steroid biosynthesis